A KEGG organism pathway
Organism: Crassaminicella profunda (Prokaryotes > Bacteria > Clostridia > Crassaminicella) (part 2 of 2)
Derived from the reference map by orthology, which does not show that the pathway is active here.

## Further reactions
Acetyl-CoA + Oxaloacetate <=> Citrate. Citrate + CoA <=> Acetyl-CoA + H2O + Oxaloacetate (R00351, EC 2.3.3.5). Catalysed by 2-methylcitrate synthase: K7H06_14105.
Citrate <=> cis-Aconitate. Citrate <=> cis-Aconitate + H2O (R01325, EC 4.2.1.3). Catalysed by aconitate hydratase A / 2-methylisocitrate dehydratase: K7H06_14095.
cis-Aconitate <=> Isocitrate. Isocitrate <=> cis-Aconitate + H2O (R01900, EC 4.2.1.3). Catalysed by aconitate hydratase A / 2-methylisocitrate dehydratase: K7H06_14095.
L-Ornithine <=> D-Ornithine (R00672, EC 5.1.1.12). Catalysed by ornithine racemase: K7H06_08975, K7H06_19670.
L-Arogenate <=> L-Phenylalanine. L-Arogenate <=> L-Phenylalanine + H2O + CO2 (R00691, EC 4.2.1.51). Catalysed by chorismate mutase / prephenate dehydratase: K7H06_11255.
trans,trans-Farnesyl diphosphate <=> di-trans,poly-cis-Undecaprenyl diphosphate. trans,trans-Farnesyl diphosphate + 8 Isopentenyl diphosphate <=> di-trans,poly-cis-Undecaprenyl diphosphate + 8 Diphosphate (R06447, EC 2.5.1.31). Catalysed by undecaprenyl diphosphate synthase: K7H06_07645.
Acyl-carrier protein + Malonyl-CoA <=> Malonyl-[acyl-carrier protein]. Malonyl-CoA + Acyl-carrier protein <=> CoA + Malonyl-[acyl-carrier protein] (R01626, EC 2.3.1.39). Catalysed by [acyl-carrier-protein] S-malonyltransferase: fabD (K7H06_09340).
Acetyl-CoA <=> Malonyl-CoA. ATP + Acetyl-CoA + HCO3- <=> ADP + Orthophosphate + Malonyl-CoA (R00742, EC 6.4.1.2). Catalysed by acetyl-CoA carboxylase, biotin carboxylase subunit: K7H06_15795; acetyl-CoA carboxylase carboxyl transferase subunit alpha: K7H06_15785; acetyl-CoA carboxylase carboxyl transferase subunit beta: accD (K7H06_15790); acetyl-CoA carboxylase biotin carboxyl carrier protein: accB (K7H06_15800).
Propanoyl-CoA + Acetyl-CoA <=> 2-Methylacetoacetyl-CoA. Propanoyl-CoA + Acetyl-CoA <=> CoA + 2-Methylacetoacetyl-CoA (R00927, EC 2.3.1.16). Catalysed by acetyl-CoA acyltransferase: K7H06_13175.
Malonyl-CoA <=> Dodecanoyl-[acyl-carrier protein]. Malonyl-CoA + Acetyl-CoA <=> Dodecanoyl-[acyl-carrier protein] (R11671). Catalysed by 3-oxoacyl-[acyl-carrier protein] reductase: fabG (K7H06_09335), fabG (K7H06_13610), fabG (K7H06_19370); enoyl-[acyl-carrier protein] reductase I: fabI (K7H06_03890); [acyl-carrier-protein] S-malonyltransferase: fabD.
L-Aspartate <=> Oxaloacetate. L-Aspartate + 2-Oxoglutarate <=> Oxaloacetate + L-Glutamate (R00355, EC 2.6.1.1). Catalysed by aspartate aminotransferase: K7H06_00630, K7H06_01290, K7H06_10725; aspartate aminotransferase: K7H06_02560.
Phosphoenolpyruvate + Glycerone <=> Pyruvate + Glycerone phosphate (R01012, EC 2.7.1.121). Catalysed by phosphoenolpyruvate---glycerone phosphotransferase subunit DhaK: K7H06_15395, dhaK (K7H06_15430).
Pyruvate <=> Phosphoenolpyruvate. ATP + Pyruvate <=> ADP + Phosphoenolpyruvate (R00200, EC 2.7.1.40). Catalysed by pyruvate kinase: pyk (K7H06_03260), pyk (K7H06_18745).
Pyruvate <=> Acetyl-CoA. 2 Reduced ferredoxin + Acetyl-CoA + CO2 + 2 H+ <=> 2 Oxidized ferredoxin + Pyruvate + CoA (R01196, EC 1.2.7.1, 1.2.7.11). Catalysed by 2-oxoglutarate/2-oxoacid ferredoxin oxidoreductase subunit alpha: K7H06_00830, K7H06_08185; 2-oxoglutarate/2-oxoacid ferredoxin oxidoreductase subunit beta: K7H06_00835, K7H06_08190; pyruvate-ferredoxin/flavodoxin oxidoreductase: nifJ (K7H06_17750), nifJ (K7H06_18825).
L-Tyrosine <=> 3-(4-Hydroxyphenyl)pyruvate. L-Tyrosine + 2-Oxoglutarate <=> 3-(4-Hydroxyphenyl)pyruvate + L-Glutamate (R00734, EC 2.6.1.1, 2.6.1.9). Catalysed by aspartate aminotransferase: K7H06_00630, K7H06_01290, K7H06_10725; histidinol-phosphate aminotransferase: hisC; aspartate aminotransferase: K7H06_02560.
Dimethylallyl diphosphate <=> tRNA containing 6-isopentenyladenosine. Dimethylallyl diphosphate + tRNA adenine <=> Diphosphate + tRNA containing 6-isopentenyladenosine (R01122, EC 2.5.1.75). Catalysed by tRNA dimethylallyltransferase: miaA (K7H06_08300).
Menaquinone <=> Menaquinol. Menaquinone + H+ + NADH <=> Menaquinol + NAD+ (R02964, EC 1.6.5.2). Catalysed by NAD(P)H dehydrogenase (quinone): K7H06_11105, K7H06_13790.
Phylloquinol <=> Phylloquinone. Phylloquinone + NADH + H+ <=> Phylloquinol + NAD+ (R03816, EC 1.6.5.2). Catalysed by NAD(P)H dehydrogenase (quinone): K7H06_11105, K7H06_13790.
2-Oxoglutarate <=> Succinyl-CoA. 2 Reduced ferredoxin + Succinyl-CoA + CO2 + 2 H+ <=> 2 Oxidized ferredoxin + 2-Oxoglutarate + CoA (R01197, EC 1.2.7.11, 1.2.7.3). Catalysed by 2-oxoglutarate/2-oxoacid ferredoxin oxidoreductase subunit alpha: K7H06_00830, K7H06_08185; 2-oxoglutarate/2-oxoacid ferredoxin oxidoreductase subunit beta: K7H06_00835, K7H06_08190; 2-oxoglutarate ferredoxin oxidoreductase subunit delta: K7H06_00825, K7H06_08180; 2-oxoglutarate ferredoxin oxidoreductase subunit gamma: K7H06_00840, K7H06_08195.
L-Glutamate <=> 2-Oxoglutarate. 2 L-Glutamate + NADP+ <=> L-Glutamine + 2-Oxoglutarate + NADPH + H+ (R00114, EC 1.4.1.13). Catalysed by glutamate synthase (NADPH) large chain: gltB (K7H06_12295), gltB (K7H06_14405); glutamate synthase (NADPH) small chain: K7H06_04015, K7H06_14410.
L-Glutamate <=> L-Glutamyl 5-phosphate. ATP + L-Glutamate <=> ADP + L-Glutamyl 5-phosphate (R00239, EC 2.7.2.11). Catalysed by glutamate 5-kinase: proB (K7H06_07815).
L-Glutamate <=> N-Acetyl-L-glutamate. Acetyl-CoA + L-Glutamate <=> CoA + N-Acetyl-L-glutamate (R00259, EC 2.3.1.1). Catalysed by glutamate N-acetyltransferase / amino-acid N-acetyltransferase: argJ (K7H06_18515).
N-Acetyl-L-glutamate <=> N-Acetyl-L-glutamate 5-phosphate. ATP + N-Acetyl-L-glutamate <=> ADP + N-Acetyl-L-glutamate 5-phosphate (R02649, EC 2.7.2.8). Catalysed by acetylglutamate kinase: argB (K7H06_18505).
Uroporphyrinogen I <=> Coproporphyrinogen I. Uroporphyrinogen I <=> Coproporphyrinogen I + 4 CO2 (R04972, EC 4.1.1.37). Catalysed by uroporphyrinogen decarboxylase: K7H06_18220.
Protoporphyrin <=> Magnesium protoporphyrin. ATP + Protoporphyrin + Magnesium cation + H2O <=> ADP + Orthophosphate + Magnesium protoporphyrin + 2 H+ (R03877, EC 6.6.1.1). Catalysed by magnesium chelatase subunit H: K7H06_02255; magnesium chelatase subunit D: K7H06_02265; magnesium chelatase subunit I: K7H06_02260.
3-Phospho-D-glycerate <=> 3-Phospho-D-glyceroyl phosphate. ATP + 3-Phospho-D-glycerate <=> ADP + 3-Phospho-D-glyceroyl phosphate (R01512, EC 2.7.2.3). Catalysed by phosphoglycerate kinase: K7H06_10565.
3-Phospho-D-glycerate <=> 3-Phosphonooxypyruvate. 3-Phospho-D-glycerate + NAD+ <=> 3-Phosphonooxypyruvate + NADH + H+ (R01513, EC 1.1.1.95). Catalysed by D-3-phosphoglycerate dehydrogenase / 2-oxoglutarate reductase: serA (K7H06_18475).
L-Serine <=> Pyruvate. L-Serine <=> Pyruvate + Ammonia (R00220, EC 4.3.1.17, 4.3.1.19). Catalysed by L-serine dehydratase: sdaAA (K7H06_13250), sdaAB (K7H06_13255); threonine dehydratase: K7H06_11565.
L-Serine <=> O-Phospho-L-serine. O-Phospho-L-serine + H2O <=> L-Serine + Orthophosphate (R00582, EC 3.1.3.3). Catalysed by phosphoserine phosphatase: K7H06_08205.
L-Cystathionine <=> L-Homocysteine. L-Cystathionine + H2O <=> L-Homocysteine + Ammonia + Pyruvate (R01286, EC 4.4.1.13). Catalysed by cysteine-S-conjugate beta-lyase: K7H06_02485, K7H06_04540, K7H06_15615.
L-Homocysteine <=> L-Methionine. 5-Methyltetrahydrofolate + L-Homocysteine <=> Tetrahydrofolate + L-Methionine (R00946, EC 2.1.1.13). Catalysed by 5-methyltetrahydrofolate--homocysteine methyltransferase: K7H06_03470.
2-(2'-Methylthio)ethylmalic acid <=> 3-(2'-Methylthio)ethylmalic acid (R08620, EC 4.2.1.170). Catalysed by 3-isopropylmalate/(R)-2-methylmalate dehydratase large subunit: leuC.
2-Oxo-5-methylthiopentanoic acid <=> Homomethionine. 2-Oxo-5-methylthiopentanoic acid + L-Amino acid <=> Homomethionine + 2-Oxo acid (R08622, EC 2.6.1.-). Catalysed by branched-chain amino acid aminotransferase: K7H06_03010, K7H06_05640.
D-Glycerate <=> 2-Phospho-D-glycerate. D-Glycerate + ATP <=> 2-Phospho-D-glycerate + ADP (R08572, EC 2.7.1.165). Catalysed by glycerate 2-kinase: K7H06_15465.
2-Phospho-D-glycerate <=> Phosphoenolpyruvate. 2-Phospho-D-glycerate <=> Phosphoenolpyruvate + H2O (R00658, EC 4.2.1.11). Catalysed by enolase 1/2/3: eno (K7H06_10555).
2-Phospho-D-glycerate <=> 3-Phospho-D-glycerate (R01518, EC 5.4.2.12). Catalysed by 2,3-bisphosphoglycerate-independent phosphoglycerate mutase: gpmI (K7H06_14245); 2,3-bisphosphoglycerate-independent phosphoglycerate mutase: K7H06_00785.
Ammonia <=> Carbamoyl phosphate. ATP + Ammonia + HCO3- <=> ADP + Carbamoyl phosphate + H2O (R00150, EC 2.7.2.2). Catalysed by carbamate kinase: arcC (K7H06_21095).
Ammonia <=> L-Glutamine. L-Glutamine + H2O <=> L-Glutamate + Ammonia (R00256, EC 3.5.1.2, 6.3.5.5). Catalysed by glutaminase: glsA (K7H06_15360), glsA (K7H06_19680); carbamoyl-phosphate synthase large subunit: K7H06_14835, carB; carbamoyl-phosphate synthase small subunit: carA.
L-Proline <=> (S)-1-Pyrroline-5-carboxylate. L-Proline + NAD+ <=> (S)-1-Pyrroline-5-carboxylate + NADH + H+ (R01248, EC 1.5.1.2). Catalysed by pyrroline-5-carboxylate reductase: proC (K7H06_19490).
L-Proline <=> (S)-1-Pyrroline-5-carboxylate. L-Proline + NADP+ <=> (S)-1-Pyrroline-5-carboxylate + NADPH + H+ (R01251, EC 1.5.1.2). Catalysed by pyrroline-5-carboxylate reductase: proC.
ATP + Glycerol <=> ADP + sn-Glycerol 3-phosphate (R00847, EC 2.7.1.30). Catalysed by glycerol kinase: glpK (K7H06_11435), glpK (K7H06_18735).
Links Glycerol and Glycerone. Glycerol + NAD+ <=> Glycerone + NADH + H+ (R01034, EC 1.1.1.6). Catalysed by glycerol dehydrogenase: K7H06_13870.
CDP-diacylglycerol <=> Phosphatidylserine. CDP-diacylglycerol + L-Serine <=> CMP + Phosphatidylserine (R01800, EC 2.7.8.8). Catalysed by CDP-diacylglycerol---serine O-phosphatidyltransferase: pssA (K7H06_11345).
Phosphatidylserine <=> Phosphatidylethanolamine. Phosphatidylserine <=> Phosphatidylethanolamine + CO2 (R02055, EC 4.1.1.65). Catalysed by phosphatidylserine decarboxylase: K7H06_13980.
Phosphatidate <=> CDP-diacylglycerol. CTP + Phosphatidate <=> Diphosphate + CDP-diacylglycerol (R01799, EC 2.7.7.41). Catalysed by phosphatidate cytidylyltransferase: K7H06_07650.
Phosphatidate <=> 1-Acyl-sn-glycerol 3-phosphate. Phosphatidate + CoA <=> 1-Acyl-sn-glycerol 3-phosphate + Acyl-CoA (R02241, EC 2.3.1.51). Catalysed by 1-acyl-sn-glycerol-3-phosphate acyltransferase: K7H06_19230.
1,2-Diacyl-sn-glycerol <=> Phosphatidate. ATP + 1,2-Diacyl-sn-glycerol <=> ADP + Phosphatidate (R02240, EC 2.7.1.107). Catalysed by diacylglycerol kinase (ATP): K7H06_06425; diacylglycerol kinase (ATP): K7H06_10050.
ADP <=> ATP. ATP + NDP <=> ADP + Nucleoside triphosphate (R00331, EC 2.7.4.6). Catalysed by nucleoside-diphosphate kinase: ndk (K7H06_10215).
L-Glutamate 5-semialdehyde <=> L-Glutamyl 5-phosphate. L-Glutamate 5-semialdehyde + Orthophosphate + NADP+ <=> L-Glutamyl 5-phosphate + NADPH + H+ (R03313, EC 1.2.1.41). Catalysed by glutamate-5-semialdehyde dehydrogenase: K7H06_07810.
N-Acetyl-L-glutamate 5-semialdehyde <=> N-Acetyl-L-glutamate 5-phosphate. N-Acetyl-L-glutamate 5-semialdehyde + Orthophosphate + NADP+ <=> N-Acetyl-L-glutamate 5-phosphate + NADPH + H+ (R03443, EC 1.2.1.38). Catalysed by N-acetyl-gamma-glutamyl-phosphate reductase: argC (K7H06_18510).
S-Adenosylmethioninamine + Putrescine <=> Spermidine. S-Adenosylmethioninamine + Putrescine <=> 5'-Methylthioadenosine + Spermidine (R01920, EC 2.5.1.16). Catalysed by spermidine synthase: speE (K7H06_12155).
sn-Glycerol 3-phosphate <=> Glycerone phosphate. sn-Glycerol 3-phosphate + NAD+ <=> Glycerone phosphate + NADH + H+ (R00842, EC 1.1.1.94). Catalysed by glycerol-3-phosphate dehydrogenase (NAD(P)+): K7H06_09595.
sn-Glycerol 3-phosphate <=> Glycerone phosphate. sn-Glycerol 3-phosphate + NADP+ <=> Glycerone phosphate + NADPH + H+ (R00844, EC 1.1.1.94). Catalysed by glycerol-3-phosphate dehydrogenase (NAD(P)+): K7H06_09595.
sn-Glycerol 3-phosphate <=> Glycerone phosphate. sn-Glycerol 3-phosphate + FAD <=> Glycerone phosphate + FADH2 (R00848, EC 1.1.5.3). Catalysed by glycerol-3-phosphate dehydrogenase: K7H06_11430, K7H06_18685, K7H06_18730.
sn-Glycerol 3-phosphate <=> 1-Acyl-sn-glycerol 3-phosphate. Acyl phosphate + sn-Glycerol 3-phosphate <=> 1-Acyl-sn-glycerol 3-phosphate + Orthophosphate (R12241, EC 2.3.1.275). Catalysed by acyl phosphate:glycerol-3-phosphate acyltransferase: plsY (K7H06_11410).
D-Ribulose 5-phosphate <=> D-Xylulose 5-phosphate (R01529, EC 5.1.3.1). Catalysed by ribulose-phosphate 3-epimerase: rpe (K7H06_09440).
D-Fructose 6-phosphate <=> D-Fructose 1,6-bisphosphate. ATP + D-Fructose 6-phosphate <=> ADP + D-Fructose 1,6-bisphosphate (R00756, EC 2.7.1.11). Catalysed by 6-phosphofructokinase 1: pfkA (K7H06_02000), pfkA (K7H06_02095), pfkA (K7H06_03255).
D-Fructose 1,6-bisphosphate <=> Glycerone phosphate + D-Glyceraldehyde 3-phosphate (R01068, EC 4.1.2.13). Catalysed by fructose-bisphosphate aldolase, class II: K7H06_01035, K7H06_01070, K7H06_01995, K7H06_02090, K7H06_03310, fba (K7H06_11350).
D-Glyceraldehyde 3-phosphate <=> Glycerone phosphate (R01015, EC 5.3.1.1). Catalysed by triosephosphate isomerase (TIM): tpiA (K7H06_10560).
D-Glyceraldehyde 3-phosphate <=> 3-Phospho-D-glyceroyl phosphate. D-Glyceraldehyde 3-phosphate + Orthophosphate + NAD+ <=> 3-Phospho-D-glyceroyl phosphate + NADH + H+ (R01061, EC 1.2.1.12). Catalysed by glyceraldehyde 3-phosphate dehydrogenase (phosphorylating): gap (K7H06_10570), gap (K7H06_11840).
D-Glyceraldehyde 3-phosphate + D-Fructose 6-phosphate <=> D-Erythrose 4-phosphate + D-Xylulose 5-phosphate. D-Fructose 6-phosphate + D-Glyceraldehyde 3-phosphate <=> D-Erythrose 4-phosphate + D-Xylulose 5-phosphate (R01067, EC 2.2.1.1). Catalysed by transketolase: K7H06_01810, K7H06_01815.
D-Glyceraldehyde 3-phosphate + Sedoheptulose 7-phosphate <=> D-Xylulose 5-phosphate + D-Ribose 5-phosphate. Sedoheptulose 7-phosphate + D-Glyceraldehyde 3-phosphate <=> D-Ribose 5-phosphate + D-Xylulose 5-phosphate (R01641, EC 2.2.1.1). Catalysed by transketolase: K7H06_01810, K7H06_01815.
D-Ribose 5-phosphate <=> 5-Phospho-alpha-D-ribose 1-diphosphate. ATP + D-Ribose 5-phosphate <=> AMP + 5-Phospho-alpha-D-ribose 1-diphosphate (R01049, EC 2.7.6.1). Catalysed by ribose-phosphate pyrophosphokinase: K7H06_17165.
D-Ribose 5-phosphate <=> D-Ribulose 5-phosphate (R01056, EC 5.3.1.6). Catalysed by ribose 5-phosphate isomerase B: rpiB (K7H06_00215).
D-Glyceraldehyde 3-phosphate + Sedoheptulose 7-phosphate <=> D-Erythrose 4-phosphate + D-Fructose 6-phosphate. Sedoheptulose 7-phosphate + D-Glyceraldehyde 3-phosphate <=> D-Erythrose 4-phosphate + D-Fructose 6-phosphate (R08575, EC 2.2.1.2). Catalysed by transaldolase: fsa (K7H06_00155).
D-Fructose 6-phosphate <=> D-Fructose 1,6-bisphosphate. D-Fructose 1,6-bisphosphate + H2O <=> D-Fructose 6-phosphate + Orthophosphate (R00762, EC 3.1.3.11). Catalysed by fructose-1,6-bisphosphatase II: glpX (K7H06_00160), glpX (K7H06_00165).
Indole <=> L-Tryptophan. L-Serine + Indole <=> L-Tryptophan + H2O (R00674, EC 4.2.1.20). Catalysed by tryptophan synthase alpha chain: trpA; tryptophan synthase beta chain: trpB.
S-Adenosyl-L-methionine <=> S-Adenosylmethioninamine. S-Adenosyl-L-methionine + H+ <=> S-Adenosylmethioninamine + CO2 (R00178, EC 4.1.1.50). Catalysed by S-adenosylmethionine decarboxylase: speD (K7H06_05615), speD (K7H06_12160).
L-Arginine <=> Urea + L-Ornithine. L-Arginine + H2O <=> L-Ornithine + Urea (R00551, EC 3.5.3.1). Catalysed by arginase: rocF (K7H06_01150).
L-Arginine <=> L-Citrulline. L-Arginine + H2O <=> L-Citrulline + Ammonia (R00552, EC 3.5.3.6). Catalysed by arginine deiminase: arcA (K7H06_21085).
L-Arginine <=> Agmatine. L-Arginine <=> Agmatine + CO2 (R00566, EC 4.1.1.19). Catalysed by arginine decarboxylase: K7H06_12170.
Agmatine <=> Putrescine. Agmatine + H2O <=> Putrescine + Urea (R01157, EC 3.5.3.11). Catalysed by agmatinase: speB (K7H06_12150).
Prephenate <=> 3-(4-Hydroxyphenyl)pyruvate. Prephenate + NAD+ <=> 3-(4-Hydroxyphenyl)pyruvate + CO2 + NADH + H+ (R01728, EC 1.3.1.12). Catalysed by prephenate dehydrogenase: K7H06_11275.
Isocitrate <=> 2-Oxoglutarate. Isocitrate + NAD+ <=> 2-Oxoglutarate + CO2 + NADH + H+ (R00709, EC 1.1.1.41). Catalysed by isocitrate dehydrogenase (NAD+): K7H06_14100.
(S)-Malate <=> Fumarate. (S)-Malate <=> Fumarate + H2O (R01082, EC 4.2.1.2). Catalysed by fumarate hydratase subunit alpha: K7H06_17065; fumarate hydratase subunit beta: K7H06_17060.
D-Glucose 1-phosphate <=> alpha-D-Glucose 6-phosphate (R00959, EC 5.4.2.2). Catalysed by phosphoglucomutase: K7H06_00565, K7H06_01170.
alpha-D-Glucose 6-phosphate <=> beta-D-Glucose 6-phosphate (R02739, EC 5.3.1.9). Catalysed by glucose-6-phosphate isomerase: K7H06_02085.
alpha-D-Glucose 6-phosphate <=> beta-D-Fructose 6-phosphate (R02740, EC 5.3.1.9). Catalysed by glucose-6-phosphate isomerase: K7H06_02085.
alpha-D-Glucose 6-phosphate <=> D-Fructose 6-phosphate (R13199, EC 5.3.1.9). Catalysed by glucose-6-phosphate isomerase: K7H06_02085.
D-Glucose 1-phosphate <=> D-Glucose 6-phosphate (R08639, EC 5.4.2.2). Catalysed by phosphoglucomutase: K7H06_00565, K7H06_01170.
D-Glucose 6-phosphate <=> D-Glucose. ATP + D-Glucose <=> ADP + D-Glucose 6-phosphate (R00299, EC 2.7.1.2). Catalysed by glucokinase: K7H06_01140, K7H06_10435.
D-Glucose 6-phosphate <=> D-Fructose 6-phosphate (R00771, EC 5.3.1.9). Catalysed by glucose-6-phosphate isomerase: K7H06_02085.
myo-Inositol <=> 2,4,6/3,5-Pentahydroxycyclohexanone. myo-Inositol + NAD+ <=> 2,4,6/3,5-Pentahydroxycyclohexanone + NADH + H+ (R01183, EC 1.1.1.18). Catalysed by myo-inositol 2-dehydrogenase / D-chiro-inositol 1-dehydrogenase: K7H06_01065, iolG (K7H06_03280), iolG (K7H06_03330), iolG (K7H06_11095).
Starch <=> D-Glucose 1-phosphate. Starch + Orthophosphate <=> Amylose + D-Glucose 1-phosphate (R02111, EC 2.4.1.1). Catalysed by glycogen phosphorylase: K7H06_03975; 4-alpha-glucanotransferase: malQ (K7H06_03970).
L-Homoserine <=> O-Succinyl-L-homoserine. Succinyl-CoA + L-Homoserine <=> CoA + O-Succinyl-L-homoserine (R01777, EC 2.3.1.46). Catalysed by homoserine O-succinyltransferase/O-acetyltransferase: metA (K7H06_04050).
Succinate <=> Succinyl-CoA. Succinyl-CoA + Acetate <=> Acetyl-CoA + Succinate (R10343, EC 2.8.3.18). Catalysed by succinyl-CoA:acetate CoA-transferase: K7H06_15525, K7H06_17035.
L-Threonine <=> Glycine. L-Threonine <=> Glycine + Acetaldehyde (R00751, EC 4.1.2.48). Catalysed by threonine aldolase: ltaE (K7H06_04175), K7H06_12420.
L-Threonine <=> 2-Oxobutanoate. L-Threonine <=> 2-Oxobutanoate + Ammonia (R00996, EC 4.3.1.19). Catalysed by threonine dehydratase: K7H06_11565.
Aminofructose 6-phosphate <=> Iminoerythrose 4-phosphate. Aminofructose 6-phosphate + D-Ribose 5-phosphate <=> Iminoerythrose 4-phosphate + Sedoheptulose 7-phosphate (R06590, EC 2.2.1.1). Catalysed by transketolase: K7H06_01810, K7H06_01815.
AMP <=> ADP. ATP + AMP <=> 2 ADP (R00127, EC 2.7.4.3). Catalysed by adenylate kinase: K7H06_16425.
IMP <=> 1-(5'-Phosphoribosyl)-5-formamido-4-imidazolecarboxamide. IMP + H2O <=> 1-(5'-Phosphoribosyl)-5-formamido-4-imidazolecarboxamide (R01127, EC 3.5.4.10). Catalysed by phosphoribosylaminoimidazolecarboxamide formyltransferase / IMP cyclohydrolase: purH (K7H06_01500), K7H06_08415.
IMP <=> Xanthosine 5'-phosphate. IMP + NAD+ + H2O <=> Xanthosine 5'-phosphate + NADH + H+ (R01130, EC 1.1.1.205). Catalysed by IMP dehydrogenase: guaB (K7H06_14320).
Xanthosine 5'-phosphate <=> Xanthine. Xanthosine 5'-phosphate + Diphosphate <=> Xanthine + 5-Phospho-alpha-D-ribose 1-diphosphate (R02142, EC 2.4.2.22, 2.4.2.8). Catalysed by hypoxanthine phosphoribosyltransferase: hpt (K7H06_04525), hpt (K7H06_09965); xanthine phosphoribosyltransferase: K7H06_17420.
Xanthosine 5'-phosphate <=> Xanthosine. Xanthosine 5'-phosphate + H2O <=> Xanthosine + Orthophosphate (R02719, EC 3.1.3.5). Catalysed by 5'/3'-nucleotidase: surE (K7H06_08175); 5'-nucleotidase / UDP-sugar diphosphatase: K7H06_16155.
Xanthosine <=> Xanthine. Xanthosine + Orthophosphate <=> Xanthine + alpha-D-Ribose 1-phosphate (R02297, EC 2.4.2.1). Catalysed by purine-nucleoside phosphorylase: K7H06_10320; purine-nucleoside phosphorylase: deoD (K7H06_11035); purine/pyrimidine-nucleoside phosphorylase: K7H06_19495.
L-Asparagine <=> L-Aspartate. ATP + L-Aspartate + Ammonia <=> AMP + Diphosphate + L-Asparagine (R00483, EC 6.3.1.1). Catalysed by aspartate--ammonia ligase: asnA (K7H06_04165).
L-Asparagine <=> L-Aspartate. L-Asparagine + H2O <=> L-Aspartate + Ammonia (R00485, EC 3.5.1.1). Catalysed by L-asparaginase: K7H06_05375.
Sulfate <=> Adenylyl sulfate. ATP + Sulfate <=> Diphosphate + Adenylyl sulfate (R00529, EC 2.7.7.4). Catalysed by bifunctional enzyme CysN/CysC: cysC (K7H06_13720); sulfate adenylyltransferase subunit 2: K7H06_13715.
5-Phosphoribosylamine <=> 5-Phospho-alpha-D-ribose 1-diphosphate. 5-Phosphoribosylamine + Diphosphate + L-Glutamate <=> L-Glutamine + 5-Phospho-alpha-D-ribose 1-diphosphate + H2O (R01072, EC 2.4.2.14). Catalysed by amidophosphoribosyltransferase: purF (K7H06_01485).
L-Leucine <=> 4-Methyl-2-oxopentanoate. L-Leucine + 2-Oxoglutarate <=> 4-Methyl-2-oxopentanoate + L-Glutamate (R01090, EC 2.6.1.42). Catalysed by branched-chain amino acid aminotransferase: K7H06_03010, K7H06_05640.
Butanoyl-CoA <=> Crotonoyl-CoA. Butanoyl-CoA + FAD <=> FADH2 + Crotonoyl-CoA (R01175, EC 1.3.8.1, 1.3.8.7). Catalysed by butyryl-CoA dehydrogenase: K7H06_14535; acyl-CoA dehydrogenase: K7H06_13170.
alpha-D-Glucose <=> beta-D-Glucose (R01602, EC 5.1.3.3). Catalysed by aldose 1-epimerase: K7H06_15610.
beta-D-Glucose <=> beta-D-Glucose 6-phosphate. ATP + beta-D-Glucose <=> ADP + beta-D-Glucose 6-phosphate (R01600, EC 2.7.1.2). Catalysed by glucokinase: K7H06_01140, K7H06_10435.
Apo-[acyl-carrier protein] <=> Acyl-carrier protein. CoA + Apo-[acyl-carrier protein] <=> Adenosine 3',5'-bisphosphate + Acyl-carrier protein (R01625, EC 2.7.8.7). Catalysed by holo-[acyl-carrier protein] synthase: acpS (K7H06_01725).
alpha-D-Glucose <=> alpha-D-Glucose 6-phosphate. ATP + alpha-D-Glucose <=> ADP + alpha-D-Glucose 6-phosphate (R01786, EC 2.7.1.2). Catalysed by glucokinase: K7H06_01140, K7H06_10435.
N-Acetylornithine <=> N-Acetyl-L-glutamate 5-semialdehyde. N-Acetylornithine + 2-Oxoglutarate <=> N-Acetyl-L-glutamate 5-semialdehyde + L-Glutamate (R02283, EC 2.6.1.11). Catalysed by acetylornithine/N-succinyldiaminopimelate aminotransferase: K7H06_18500.
(S)-3-Hydroxybutanoyl-CoA <=> Crotonoyl-CoA. (S)-3-Hydroxybutanoyl-CoA <=> Crotonoyl-CoA + H2O (R03026, EC 4.2.1.150). Catalysed by short-chain-enoyl-CoA hydratase: K7H06_17250.
(S)-2-Methylbutanoyl-CoA <=> 2-Methylbut-2-enoyl-CoA. (S)-2-Methylbutanoyl-CoA + Acceptor <=> 2-Methylbut-2-enoyl-CoA + Reduced acceptor (R03172, EC 1.3.8.1, 1.3.8.7). Catalysed by butyryl-CoA dehydrogenase: K7H06_14535; acyl-CoA dehydrogenase: K7H06_13170.
5-Phosphoribosylamine <=> 5'-Phosphoribosylglycinamide. ATP + 5-Phosphoribosylamine + Glycine <=> ADP + Orthophosphate + 5'-Phosphoribosylglycinamide (R04144, EC 6.3.4.13). Catalysed by phosphoribosylamine---glycine ligase: purD (K7H06_01505).
5'-Phosphoribosylglycinamide <=> 5'-Phosphoribosyl-N-formylglycinamide. 10-Formyltetrahydrofolate + 5'-Phosphoribosylglycinamide <=> Tetrahydrofolate + 5'-Phosphoribosyl-N-formylglycinamide (R04325, EC 2.1.2.2). Catalysed by phosphoribosylglycinamide formyltransferase 1: purN (K7H06_01495).
5'-Phosphoribosyl-N-formylglycinamide <=> 2-(Formamido)-N1-(5'-phosphoribosyl)acetamidine. ATP + 5'-Phosphoribosyl-N-formylglycinamide + L-Glutamine + H2O <=> ADP + Orthophosphate + 2-(Formamido)-N1-(5'-phosphoribosyl)acetamidine + L-Glutamate (R04463, EC 6.3.5.3). Catalysed by phosphoribosylformylglycinamidine synthase: K7H06_01445.
2-(Formamido)-N1-(5'-phosphoribosyl)acetamidine <=> Aminoimidazole ribotide. ATP + 2-(Formamido)-N1-(5'-phosphoribosyl)acetamidine <=> ADP + Orthophosphate + Aminoimidazole ribotide (R04208, EC 6.3.3.1). Catalysed by phosphoribosylformylglycinamidine cyclo-ligase: purM (K7H06_01490).
5-Carboxyamino-1-(5-phospho-D-ribosyl)imidazole <=> 1-(5-Phospho-D-ribosyl)-5-amino-4-imidazolecarboxylate (R07405, EC 5.4.99.18). Catalysed by 5-(carboxyamino)imidazole ribonucleotide mutase: purE (K7H06_01475).
1-(5-Phospho-D-ribosyl)-5-amino-4-imidazolecarboxylate <=> 1-(5'-Phosphoribosyl)-5-amino-4-(N-succinocarboxamide)-imidazole. ATP + 1-(5-Phospho-D-ribosyl)-5-amino-4-imidazolecarboxylate + L-Aspartate <=> ADP + Orthophosphate + 1-(5'-Phosphoribosyl)-5-amino-4-(N-succinocarboxamide)-imidazole (R04591, EC 6.3.2.6). Catalysed by phosphoribosylaminoimidazole-succinocarboxamide synthase: K7H06_01480.
1-(5'-Phosphoribosyl)-5-amino-4-(N-succinocarboxamide)-imidazole <=> 1-(5'-Phosphoribosyl)-5-amino-4-imidazolecarboxamide. 1-(5'-Phosphoribosyl)-5-amino-4-(N-succinocarboxamide)-imidazole <=> Fumarate + 1-(5'-Phosphoribosyl)-5-amino-4-imidazolecarboxamide (R04559, EC 4.3.2.2). Catalysed by adenylosuccinate lyase: purB (K7H06_07805).
1-(5'-Phosphoribosyl)-5-amino-4-imidazolecarboxamide <=> 1-(5'-Phosphoribosyl)-5-formamido-4-imidazolecarboxamide. 10-Formyltetrahydrofolate + 1-(5'-Phosphoribosyl)-5-amino-4-imidazolecarboxamide <=> Tetrahydrofolate + 1-(5'-Phosphoribosyl)-5-formamido-4-imidazolecarboxamide (R04560, EC 2.1.2.3). Catalysed by phosphoribosylaminoimidazolecarboxamide formyltransferase / IMP cyclohydrolase: purH, K7H06_08415.
UDP-glucose <=> D-Glucose 1-phosphate. UTP + D-Glucose 1-phosphate <=> Diphosphate + UDP-glucose (R00289, EC 2.7.7.9). Catalysed by UTP--glucose-1-phosphate uridylyltransferase: galU (K7H06_00510), galU (K7H06_20495).
Sucrose <=> D-Fructose. Sucrose + H2O <=> D-Fructose + D-Glucose (R00801, EC 3.2.1.20). Catalysed by alpha-glucosidase: K7H06_03965, K7H06_10430.

## Other genes on the map
ppdK (K7H06_06490): pyruvate, phosphate dikinase [K01006; EC 2.7.9.1]
plsX (K7H06_09355): phosphate acyltransferase PlsX [K03621; EC 2.3.1.274]
K7H06_12755: hypothetical protein [K28013; EC 4.3.1.12]

The pathway described above: Biosynthesis of secondary metabolites - Crassaminicella profunda
KEGG pathway cprf01110

## Modules complete in this genome
Lysine biosynthesis, DAP aminotransferase pathway, aspartate => lysine (M00527)
Valine/isoleucine biosynthesis, pyruvate => valine / 2-oxobutanoate => isoleucine (M00019)
Cysteine biosynthesis, serine => cysteine (M00021)
Tryptophan biosynthesis, chorismate => tryptophan (M00023)
Threonine biosynthesis, aspartate => homoserine => threonine (M00018)
Leucine biosynthesis, 2-oxoisovalerate => 2-oxoisocaproate (M00432)
dTDP-L-Rha biosynthesis, Glc-1P => dTDP-L-Rha (M00793)

## Related pathways
Glycolysis / Gluconeogenesis; Citrate cycle (TCA cycle); Pentose phosphate pathway; Ubiquinone and other terpenoid-quinone biosynthesis; Arginine biosynthesis; Purine metabolism; Alanine, aspartate and glutamate metabolism; Glycine, serine and threonine metabolism; Monobactam biosynthesis; Cysteine and methionine metabolism; Valine, leucine and isoleucine degradation; Valine, leucine and isoleucine biosynthesis; Lysine biosynthesis; Carbapenem biosynthesis; Histidine metabolism; Tryptophan metabolism; Phenylalanine, tyrosine and tryptophan biosynthesis; Novobiocin biosynthesis; Phosphonate and phosphinate metabolism; Cyanoamino acid metabolism; Starch and sucrose metabolism; Streptomycin biosynthesis; Polyketide sugar unit biosynthesis; Glycerophospholipid metabolism; alpha-Linolenic acid metabolism; Glyoxylate and dicarboxylate metabolism; Butanoate metabolism; Riboflavin metabolism; Pantothenate and CoA biosynthesis; Porphyrin metabolism; Terpenoid backbone biosynthesis
